One subsystem of 32040.0 (lanl/friendlyNets), a genome-scale metabolic model of Paracidovorax konjaci: 25 reactions and 38 genes.
The model file names no subsystems; reactions are grouped by the subsystem or pathway that their identifiers have in BiGG, VMH, KEGG or MetaCyc, so a group may be only a fragment of its pathway.

1. ATP:L-aspartate 4-phosphotransferase, EC 2.7.2.4
   ATP + L-Aspartate <=> 4-Phospho-L-aspartate + ADP  (cytosol)
   Genes: SFD55940.1

2. L-Aspartate-4-semialdehyde:NADP+ oxidoreductase (phosphorylating), EC 1.2.1.11
   NADPH + H+ + 4-Phospho-L-aspartate => NADP + Phosphate + L-Aspartate4-semialdehyde  (cytosol)
   Genes: SFD36308.1

3. L-Homoserine:NAD+ oxidoreductase, EC 1.1.1.3
   L-Homoserine + NAD <=> NADH + H+ + L-Aspartate4-semialdehyde  (cytosol)
   Genes: SFD75210.1 or SFD36620.1

4. L-Homoserine:NADP+ oxidoreductase, EC 1.1.1.3
   NADP + L-Homoserine <=> NADPH + H+ + L-Aspartate4-semialdehyde  (cytosol)
   Genes: SFD75210.1 or SFD36620.1

5. Aminoacetone:oxygen oxidoreductase(deaminating)(flavin-containing), EC 1.4.3.21, 1.4.3.4
   Aminoacetone + H2O + O2 => 2-Oxopropanal + NH3 + H2O2  (cytosol)
   Genes: SFE10783.1 or SFD36808.1

6. D-Glycerate:NADP+ 2-oxidoreductase, EC 1.1.1.79, 1.1.1.81
   NADP + Glycerate <=> Hydroxypyruvate + NADPH + H+  (cytosol)
   Genes: SFD61927.1

7. D-Glycerate:NAD+ 2-oxidoreductase, EC 1.1.1.26, 1.1.1.29, 1.1.1.81
   NAD + Glycerate <=> NADH + H+ + Hydroxypyruvate  (cytosol)
   Genes: SFD61927.1

8. ATP:L-homoserine O-phosphotransferase, EC 2.7.1.39
   ATP + L-Homoserine => O-Phospho-L-homoserine + ADP + H+  (cytosol)
   Genes: SFE04427.1

9. O-phospho-L-homoserine phosphate-lyase (adding water;L-threonine-forming), EC 4.2.3.1, 4.2.99.2
   H2O + O-Phospho-L-homoserine => Phosphate + L-Threonine  (cytosol)
   Genes: SFD36640.1

10. L-threonine ammonia-lyase (2-oxobutanoate-forming), EC 4.3.1.19
   L-Threonine => 2-Oxobutyrate + NH3  (cytosol)
   Genes: SFD72701.1 or SFD84423.1

11. L-threonine acetaldehyde-lyase (glycine-forming), EC 4.1.2.5
   L-Threonine <=> Glycine + Acetaldehyde  (cytosol)
   Genes: SFD79421.1

12. 5,10-Methylenetetrahydrofolate:glycine hydroxymethyltransferase, EC 2.1.2.1
   H2O + Glycine + 5-10-Methylenetetrahydrofolate <=> Tetrahydrofolate + L-Serine  (cytosol)
   Genes: SFD55275.1

13. L-serine ammonia-lyase, EC 4.2.1.13, 4.3.1.17, 4.3.1.19
   L-Serine => NH3 + Pyruvate  (cytosol)
   Genes: (SFD70077.1 and SFD70077.1) or SFD47617.1 or SFE15049.1 or SFD72701.1 or SFD84423.1

14. L-serine hydro-lyase [adding 1-C-(indol-3-yl)glycerol 3-phosphate; L-tryptophan and glyceraldehyde-3-phosphate-forming], EC 4.2.1.20
   L-Serine + Indoleglycerol phosphate => H2O + L-Tryptophan + Glyceraldehyde3-phosphate  (cytosol)
   Genes: SFD36261.1 and SFD36250.1

15. L-serine hydro-lyase (adding homocysteine; L-cystathionine-forming), EC 4.2.1.22
   L-Serine + Homocysteine => H2O + (2R)-2-azaniumyl-4-{[(2R)-2-azaniumyl-2-carboxylatoethyl]sulfanyl}butanoate  (cytosol)

16. S-aminomethyldihydrolipoylprotein:(6S)-tetrahydrofolate aminomethyltransferase (ammonia-forming), EC 2.1.2.10
   Tetrahydrofolate + S-Aminomethyldihydrolipoylprotein => NH3 + 5-10-Methylenetetrahydrofolate + Dihydrolipolprotein  (cytosol)
   Genes: SFD64477.1 and SFD64494.1

17. dihydrolipoylprotein:NAD+ oxidoreductase, EC 1.8.1.4
   Dihydrolipolprotein + NAD <=> Lipoylprotein + NADH + H+  (cytosol)
   Genes: SFD66950.1

18. glycine:lipoylprotein oxidoreductase (decarboxylating and acceptor-aminomethylating), EC 1.4.4.2
   Glycine + H+ + Lipoylprotein => S-Aminomethyldihydrolipoylprotein + CO2  (cytosol)
   Genes: SFD64457.1

19. glycine:oxygen oxidoreductase (deaminating), EC 1.4.3.19, 1.4.3.2, 1.4.3.3
   H2O + O2 + Glycine => NH3 + H2O2 + Glyoxalate  (cytosol)
   Genes: SFD65912.1

20. L-Allothreonine acetaldehyde-lyase, EC 4.1.2.48, 4.1.2.49, 4.1.2.5
   L-Allothreonine <=> Glycine + Acetaldehyde  (cytosol)
   Genes: SFD79421.1

21. O-phospho-L-serine phosphohydrolase, EC 3.1.3.3
   phosphoserine + H2O => Phosphate + L-Serine  (cytosol)
   Genes: SFE20043.1 or SFE22718.1 or SFD54926.1

22. 3-Phospho-D-glycerate:NAD+ 2-oxidoreductase, EC 1.1.1.95
   NAD + 3-Phosphoglycerate <=> 3-Phosphonooxypyruvate + NADH + H+  (cytosol)
   Genes: SFD64965.1 or SFE13937.1 or SFE24218.1 or SFE18163.1 or SFD86926.1 or SFD34850.1 or SFD64300.1

23. 3-Phosphoserine:2-oxoglutarate aminotransferase, EC 2.6.1.52
   2-Oxoglutarate + phosphoserine <=> L-Glutamate + 3-Phosphonooxypyruvate  (cytosol)
   Genes: SFD62285.1

24. D-serine ammonia-lyase, EC 4.3.1.18
   D-Serine => NH3 + Pyruvate  (cytosol)
   Genes: SFD66866.1

25. choline dehydrogenase, EC 1.1.1.1
   NAD + Choline <=> Betaine aldehyde + NADH + H+  (cytosol)
   Genes: SFD96427.1 or SFE02698.1 or SFD63486.1

Subsystem: Glycine, serine and threonine metabolism